One subsystem of 888727.210 (emmamglass/PATHGENN), a genome-scale metabolic model of Eubacterium sulci ATCC 35585: 4 reactions and 7 genes.
The model file names no subsystems; reactions are grouped by the subsystem or pathway that their identifiers have in BiGG, VMH, KEGG or MetaCyc, so a group may be only a fragment of its pathway.
Gene identifiers with a prefix, such as woc:BA177_12680, appear to be sequence matches in KEGG and can belong to other species.

reaction | equation | compartment | EC | gene rule | PMID
2-Aminomuconate Aminohydrolase | o-Aminomuconate + H2O → 4-Oxalocrotonate + NH3 | cytosol | 3.5.99.5 | woc:BA177_12680 or mff:MFFC18_36450 | -
Indole Acetamide Hydrolase | Indole-3-acetamide + H2O → Indoleacetate + NH3 | cytosol | 3.5.1.4 | sxy:BE24_11560 or fbt:D770_25305 or pjd:Pjdr2_5004 or lagg:B0E33_10030 | -
Indole-3-acetaldehyde:NAD+ oxidoreductase | Indoleacetaldehyde + H2O + NAD ⇌ NADH + 2 H+ + Indoleacetate | cytosol | 1.2.1.3 | euu:ADJ67_02120 | -
5-Hydroxyindoleacetaldehyde:NAD+ oxidoreductase | 5-Hydroxyindoleacetaldehyde + H2O + NAD ⇌ 5-Hydroxyindoleacetate + NADH + 2 H+ | cytosol | 1.2.1.3 | euu:ADJ67_02120 | -

Subsystem: Tryptophan metabolism